Organism: Homo sapiens
Category: Metabolite Pathway / Metabolic

Steps:
1. NADH + Dihydroxyacetone phosphate + Hydrogen Ion => NAD + Glycerol 3-phosphate; enzyme: Glycerol-3-phosphate dehydrogenase [NAD(+)], cytoplasmic (GPD1)
2. Stearoyl-CoA + Glycerol 3-phosphate => Coenzyme A + LPA(18:0/0:0); enzyme: Glycerol-3-phosphate acyltransferase 1, mitochondrial (GPAM)
3. LPA(18:0/0:0) + gamma-Linolenoyl-CoA => Coenzyme A + PA(18:0/18:3(6Z,9Z,12Z)); enzyme: 1-acyl-sn-glycerol-3-phosphate acyltransferase alpha (AGPAT1)
4. PA(18:0/18:3(6Z,9Z,12Z)) + Water => DG(18:0/18:3(6Z,9Z,12Z)/0:0) + Phosphate; enzyme: Phosphatidate phosphatase LPIN1 (LPIN1)
5. DG(18:0/18:3(6Z,9Z,12Z)/0:0) + alpha-Linolenoyl-CoA => Coenzyme A + TG(18:0/18:3(6Z,9Z,12Z)/18:3(9Z,12Z,15Z)); enzyme: Diacylglycerol O-acyltransferase 1 (DGAT1)

Linked pathways:
Glycolysis via Dihydroxyacetone phosphate

Proteins:
Glycerol-3-phosphate acyltransferase 1, mitochondrial (GPAM, Q9HCL2); Glycerol-3-phosphate dehydrogenase [NAD(+)], cytoplasmic (GPD1, P21695); 1-acyl-sn-glycerol-3-phosphate acyltransferase alpha (AGPAT1, Q99943); Diacylglycerol O-acyltransferase 1 (DGAT1, O75907); Phosphatidate phosphatase LPIN1 (LPIN1, Q14693)

Metabolites:
Coenzyme A; DG(18:0/18:3(6Z,9Z,12Z)/0:0); Dihydroxyacetone phosphate; Glycerol 3-phosphate; Hydrogen Ion; LPA(18:0/0:0); NAD; NADH; PA(18:0/18:3(6Z,9Z,12Z)); Phosphate; Stearoyl-CoA; TG(18:0/18:3(6Z,9Z,12Z)/18:3(9Z,12Z,15Z)); Water; alpha-Linolenoyl-CoA; gamma-Linolenoyl-CoA

Summary:
A triglyceride (TG, triacylglycerol, TAG, or triacylglyceride) is an ester derived from glycerol and three fatty acids. Triglycerides are the main constituents of body fat in humans and other animals, as well as vegetable fat. They are also present in the blood to enable the bidirectional transference of adipose fat and blood glucose from the liver, and are a major component of human skin oils. (Wikipedia) De novo biosynthesis of triglycerides is also known as the phosphatidic acid pathway, and it is mainly associated with the liver and adipose tissue. All membrane-localized enzymes are coloured dark green in the image. First, dihydroxyacetone phosphate (or glycerone phosphate) from glycolysis is used by the cytosolic enzyme glycerol-3-phosphate dehydrogenase [NAD(+)] to synthesize sn-glycerol 3-phosphate. Second, the mitochondrial outer membrane enzyme glycerol-3-phosphate acyltransferase esterifies an acyl-group to the sn-1 position of sn-glycerol 3-phosphate to form 1-acyl-sn-glycerol 3-phosphate (lysophosphatidic acid or LPA). The next three steps are localized to the endoplasmic reticulum membrane. The enzyme 1-acyl-sn-glycerol-3-phosphate acyltransferase converts LPA into phosphatidic acid (1,2-diacyl-sn-glycerol 3-phosphate) by esterifying an acyl-group to the sn-2 position of the glycerol backbone. Next, magnesium-dependent phosphatidate phosphatase catalyzes the conversion of phosphatidic acid into diacylglycerol. Last, the enzyme diacylglycerol O-acyltransferase synthesizes triacylglycerol from diacylglycerol and a fatty acyl-CoA.

References:
PMID 18238778, PMID 21873652, PMID 16214399, PMID 8944226, PMID 24549054, PMID 7772607, PMID 14702039, PMID 17974005

Pathway: De Novo Triacylglycerol Biosynthesis TG(18:0/18:3(6Z,9Z,12Z)/18:3(9Z,12Z,15Z)) (SMP0018618, PW019493)